Cardiolipin Biosynthesis CL(10:0/12:0/i-17:0/23:0) (SMP0176890, PW178582)

Organism: Homo sapiens
Category: Metabolite Pathway / Metabolic

Summary:
Cardiolipin (CL) is an important component of the inner mitochondrial membrane where it constitutes about 20% of the total lipid composition. It is essential for the optimal function of numerous enzymes that are involved in mitochondrial energy metabolism (Wikipedia). Cardiolipin biosynthesis occurs mainly in the mitochondria, but there also exists an alternative synthesis route for CDP-diacylglycerol that takes place in the endoplasmic reticulum. This second route may supplement this pathway. All membrane-localized enzymes are coloured dark green in the image. First, dihydroxyacetone phosphate (or glycerone phosphate) from glycolysis is used by the cytosolic enzyme glycerol-3-phosphate dehydrogenase [NAD(+)] to synthesize sn-glycerol 3-phosphate. Second, the mitochondrial outer membrane enzyme glycerol-3-phosphate acyltransferase esterifies an acyl-group to the sn-1 position of sn-glycerol 3-phosphate to form 1-acyl-sn-glycerol 3-phosphate (lysophosphatidic acid or LPA). Third, the enzyme 1-acyl-sn-glycerol-3-phosphate acyltransferase converts LPA into phosphatidic acid (PA or 1,2-diacyl-sn-glycerol 3-phosphate) by esterifying an acyl-group to the sn-2 position of the glycerol backbone. PA is then transferred to the inner mitochondrial membrane to continue cardiolipin synthesis. Fourth, magnesium-dependent phosphatidate cytidylyltransferase catalyzes the conversion of PA into CDP-diacylglycerol. Fifth, CDP-diacylglycerol--glycerol-3-phosphate 3-phosphatidyltransferase synthesizes phosphatidylglycerophosphate (PGP). Sixth, phosphatidylglycerophosphatase and protein-tyrosine phosphatase dephosphorylates PGP to form phosphatidylglycerol (PG). Last, cardiolipin synthase catalyzes the synthesis of cardiolipin by transferring a phosphatidyl group from a second CDP-diacylglycerol to PG. It requires a divalent metal cation cofactor.

References:
PMID 16678169, PMID 21173190, PMID 22409430, PMID 18238778, PMID 16460752, PMID 24549054, PMID 7772607, PMID 14702039, PMID 17974005